One subsystem of cerevisiaeMod2accoa (notblank/Sacaromises-B-and-C), a genome-scale metabolic model of Saccharomyces cerevisiae S288C: 26 reactions and 10 genes.
The model file names no subsystems; reactions are grouped by the subsystem or pathway that their identifiers have in BiGG, VMH, KEGG or MetaCyc, so a group may be only a fragment of its pathway.

1. L arginine transport in via proton antiport  vacuolar
   L-Arginine [cytosol] + H+ [vacuole] → L-Arginine [vacuole] + H+ [cytosol]
   Genes: VBA2

2. L aspartate transport out via proton symport  vacuolar
   L-Aspartate [vacuole] + H+ [vacuole] → L-Aspartate [cytosol] + H+ [cytosol]
   Genes: AVT6

3. CO2 vacuolar transport
   CO2 [cytosol] ⇌ CO2 [vacuole]

4. Glycogen vacuolar  transport  via autophagy
   Glycogen [cytosol] → Glycogen [vacuole]

5. Glucose transport  vacuolar
   D-Glucose [cytosol] ⇌ D-Glucose [vacuole]

6. L glutamate transport out via proton symport  vacuolar
   L-Glutamate [vacuole] + H+ [vacuole] → L-Glutamate [cytosol] + H+ [cytosol]
   Genes: AVT6

7. Reduced glutathione via ABC system  vacuolar
   ATP [vacuole] + Reduced glutathione [cytosol] + H2O [vacuole] → ADP [vacuole] + Reduced glutathione [vacuole] + H+ [vacuole] + Phosphate [vacuole]
   Genes: YCF1

8. H2O transport  vacuolar
   H2O [cytosol] ⇌ H2O [vacuole]

9. L histidine transport in via proton antiport  vacuolar
   H+ [vacuole] + L-Histidine [cytosol] → H+ [cytosol] + L-Histidine [vacuole]
   Genes: VBA2 or VBA1 or VBA3

10. L cystine transport via proton symport  vacuolar
   L Cystine [vacuole] + H+ [vacuole] → L Cystine [cytosol] + H+ [cytosol]
   Genes: ERS1

11. L lysine transport in via proton antiport  vacuolar
   H+ [vacuole] + L-Lysine [cytosol] → H+ [cytosol] + L-Lysine [vacuole]
   Genes: VBA2 or VBA3 or VBA1

12. Phosphatidylethanolamine vacuolar transport  yeast specific
   Phosphatidylethanolamine yeast specific [cytosol] ⇌ Phosphatidylethanolamine yeast specific [vacuole]

13. Phosphate vacuolar transport via proton symport
   H+ [cytosol] + Phosphate [cytosol] ⇌ H+ [vacuole] + Phosphate [vacuole]

14. Phosphatidylserine vacuolar transport  yeast specific
   Phosphatidylserine yeast specific [cytosol] ⇌ Phosphatidylserine yeast specific [vacuole]

15. Taurcholate via ABC system  vacuolar
   ATP [vacuole] + H2O [vacuole] + Taurocholic acid [cytosol] → ADP [vacuole] + H+ [vacuole] + Phosphate [vacuole] + Taurocholic acid [vacuole]
   Genes: YBT1

16. Trehalose vacuolar transport via proton symport
   H+ [cytosol] + Trehalose [cytosol] ⇌ H+ [vacuole] + Trehalose [vacuole]

17. L asparagine transport in via proton antiport  vacuolar
   L-Asparagine [cytosol] + H+ [vacuole] → L-Asparagine [vacuole] + H+ [cytosol]
   Genes: AVT1

18. L asparagine transport out via proton symport  vacuolar
   L-Asparagine [vacuole] + H+ [vacuole] → L-Asparagine [cytosol] + H+ [cytosol]
   Genes: AVT3 or AVT4

19. L glutamine transport in via proton antiport  vacuolar
   L-Glutamine [cytosol] + H+ [vacuole] → L-Glutamine [vacuole] + H+ [cytosol]
   Genes: AVT1

20. L glutamine transport out via proton symport  vacuolar
   L-Glutamine [vacuole] + H+ [vacuole] → L-Glutamine [cytosol] + H+ [cytosol]
   Genes: AVT3 or AVT4

21. L isoleucine transport in via proton antiport  vacuolar
   H+ [vacuole] + L-Isoleucine [cytosol] → H+ [cytosol] + L-Isoleucine [vacuole]
   Genes: AVT1

22. L isoleucine transport out via proton symport  vacuolar
   H+ [vacuole] + L-Isoleucine [vacuole] → H+ [cytosol] + L-Isoleucine [cytosol]
   Genes: AVT3 or AVT4

23. L leucine transport in via proton antiport  vacuolar
   H+ [vacuole] + L-Leucine [cytosol] → H+ [cytosol] + L-Leucine [vacuole]
   Genes: AVT1

24. L leucine transport out via proton symport  vacuolar
   H+ [vacuole] + L-Leucine [vacuole] → H+ [cytosol] + L-Leucine [cytosol]
   Genes: AVT4 or AVT3

25. L tyrosine transport in via proton antiport  vacuolar
   H+ [vacuole] + L-Tyrosine [cytosol] → H+ [cytosol] + L-Tyrosine [vacuole]
   Genes: VBA2 or AVT1

26. L tyrosine transport out via proton symport  vacuolar
   H+ [vacuole] + L-Tyrosine [vacuole] → H+ [cytosol] + L-Tyrosine [cytosol]
   Genes: AVT3 or AVT4

Genes: VBA2, AVT1, AVT3, AVT4, AVT6, YCF1, VBA1, VBA3, ERS1, YBT1

Subsystem: Transport, Vacuolar